Organism: Mus musculus
Category: Metabolic
Propagated by homology from PW023857

## Description
A triglyceride (TG, triacylglycerol, TAG, or triacylglyceride) is an ester derived from glycerol and three fatty acids. Triglycerides are the main constituents of body fat in humans and other animals, as well as vegetable fat. They are also present in the blood to enable the bidirectional transference of adipose fat and blood glucose from the liver, and are a major component of human skin oils. (Wikipedia) De novo biosynthesis of triglycerides is also known as the phosphatidic acid pathway, and it is mainly associated with the liver and adipose tissue. All membrane-localized enzymes are coloured dark green in the image. First, dihydroxyacetone phosphate (or glycerone phosphate) from glycolysis is used by the cytosolic enzyme glycerol-3-phosphate dehydrogenase [NAD(+)] to synthesize sn-glycerol 3-phosphate. Second, the mitochondrial outer membrane enzyme glycerol-3-phosphate acyltransferase esterifies an acyl-group to the sn-1 position of sn-glycerol 3-phosphate to form 1-acyl-sn-glycerol 3-phosphate (lysophosphatidic acid or LPA). The next three steps are localized to the endoplasmic reticulum membrane. The enzyme 1-acyl-sn-glycerol-3-phosphate acyltransferase converts LPA into phosphatidic acid (1,2-diacyl-sn-glycerol 3-phosphate) by esterifying an acyl-group to the sn-2 position of the glycerol backbone. Next, magnesium-dependent phosphatidate phosphatase catalyzes the conversion of phosphatidic acid into diacylglycerol. Last, the enzyme diacylglycerol O-acyltransferase synthesizes triacylglycerol from diacylglycerol and a fatty acyl-CoA.

## Reactions among these elements
1. Dihydroxyacetone phosphate + NADH => Glycerol 3-phosphate + NAD; catalysed by Glycerol-3-phosphate dehydrogenase [NAD(+)], cytoplasmic (Gpd1)
2. Gondoyl-CoA + Glycerol 3-phosphate => Coenzyme A + LysoPA(20:1(11Z)/0:0); catalysed by Glycerol-3-phosphate acyltransferase (Gpam)
3. LysoPA(20:1(11Z)/0:0) + Docosahexaenoyl-CoA => Coenzyme A + PA(20:1(11Z)/22:6(4Z,7Z,10Z,13Z,16Z,19Z)); catalysed by 1-Acyl-sn-glycerol-3-phosphate acyltransferase (Agpat2)
4. PA(20:1(11Z)/22:6(4Z,7Z,10Z,13Z,16Z,19Z)) + Water => DG(20:1(11Z)/22:6(4Z,7Z,10Z,13Z,16Z,19Z)/0:0) + Phosphate; catalysed by Phosphatidate phosphatase (Lpin1)
5. DG(20:1(11Z)/22:6(4Z,7Z,10Z,13Z,16Z,19Z)/0:0) + Linoleoyl-CoA => TG(20:1(11Z)/22:6(4Z,7Z,10Z,13Z,16Z,19Z)/18:2(9Z,12Z)) + Coenzyme A; catalysed by Diacylglycerol O-acyltransferase

## Proteins
Glycerol-3-phosphate dehydrogenase [NAD(+)], cytoplasmic (Gpd1, P13707); Glycerol-3-phosphate dehydrogenase [NAD(+)], cytoplasmic (Gpd1, Q5DTS5); Glycerol-3-phosphate acyltransferase; 1-acyl-sn-glycerol-3-phosphate acyltransferase

## Genes in the diagram
Gpam, Agpat1, Lpin1, Dgat1

## Metabolites
Coenzyme A; DG(20:1(11Z)/22:6(4Z,7Z,10Z,13Z,16Z,19Z)/0:0); Dihydroxyacetone phosphate; Docosahexaenoyl-CoA; Glycerol 3-phosphate; Gondoyl-CoA; Hydrogen Ion; Linoleoyl-CoA; LysoPA(20:1(11Z)/0:0); NAD; NADH; PA(20:1(11Z)/22:6(4Z,7Z,10Z,13Z,16Z,19Z)); Phosphate; TG(20:1(11Z)/22:6(4Z,7Z,10Z,13Z,16Z,19Z)/18:2(9Z,12Z)); Water

Pathway: De Novo Triacylglycerol Biosynthesis TG(20:1(11Z)/22:6(4Z,7Z,10Z,13Z,16Z,19Z)/18:2(9Z,12Z)) (PW138088)